Reactions with no subsystem in Aquabacterium sp. NJ1 (part 1 of 2)
Subsystem of 1538295.0 (lanl/friendlyNets), a genome-scale metabolic model of Aquabacterium sp. NJ1. It holds 305 reactions and 224 genes.

reaction | equation | compartment | EC | gene rule | PMID
rxn05250_c0: FACOAL160(ISO) | fa6 + ATP + CoA → AMP + fa6coa + PPi | cytosol | 6.2.1.3 | KGM40033.1 or KGM42232.1 or KGM39706.1 or KGM39089.1 or KGM41810.1 or KGM41705.1 or KGM39993.1 or KGM42286.1 | -
rxn05457_c0: [Acyl-carrier-protein] acetyltransferase | Myristoyl-ACP + CoA ⇌ Myristoyl-CoA + ACP | cytosol | - | KGM39273.1 | -
rxn08441_c0: myristoyl-CoA hydrolase | H2O + Myristoyl-CoA → CoA + H+ + Myristic acid | cytosol | 3.1.2.2 | KGM40157.1 | -
rxn08839_c0: Lysophospholipase L2 (2-acylglycerophosphoethanolamine, n-C14:0) | 2-Acyl-sn-glycero-3-phosphoethanolamine tetradecanoyl + H2O ⇌ Myristic acid + H+ + Glycerophosphoethanolamine | cytosol | 3.1.1.5 | KGM40209.1 | -
rxn08807_c0: Lysophospholipase L1 (2-acylglycerophosphoethanolamine, n-C16:1) (periplasm) | 1-Acyl-sn-glycero-3-phosphoethanolamine hexadec-9-enoyl + H2O ⇌ Glycerophosphoethanolamine + hexadecenoate + H+ | cytosol | 3.1.1.5 | KGM40209.1 | -
rxn08838_c0: Lysophospholipase L2 (2-acylglycerophosphoethanolamine, n-C12:0) | 2-Acyl-sn-glycero-3-phosphoethanolamine dodecanoyl + H2O ⇌ H+ + Glycerophosphoethanolamine + ddca | cytosol | 3.1.1.5 | KGM40209.1 | -
rxn08809_c0: Lysophospholipase L1 (2-acylglycerophosphoethanolamine, n-C18:1) (periplasm) | L-2-Lysophosphatidylethanolamine + H2O ⇌ H+ + Glycerophosphoethanolamine + octadecenoate | cytosol | 3.1.1.5 | KGM40209.1 | -
rxn08841_c0: Lysophospholipase L2 (2-acylglycerophosphoethanolamine, n-C16:0) | 2-Acyl-sn-glycero-3-phosphoethanolamine (n-C16:0) + H2O ⇌ Palmitate + H+ + Glycerophosphoethanolamine | cytosol | 3.1.1.5 | KGM40209.1 | -
rxn08799_c0: Lysophospholipase L1 (2-acylglycerophosphotidate, n-C16:0) (periplasm) | 1-hexadecanoyl-sn-glycerol 3-phosphate + H2O ⇌ 2 H+ + Glycerol-3-phosphate + Palmitate | cytosol | 3.1.1.5 | KGM40209.1 | -
rxn10262_c0: isopentadecanoyl-CDPdiacylglycerol:sn-glycerol-3-phosphate 3-phosphatidyltransferase | Glycerol-3-phosphate + CDP-1,2-diisopentadecanoylglycerol ⇌ Diisopentadecanoylphosphatidylglycerophosphate + CMP | cytosol | 2.7.8.5 | KGM41687.1 | -
rxn10268_c0: isopentadecanoyl-Phosphatidylglycerophosphate phosphohydrolase | H2O + Diisopentadecanoylphosphatidylglycerophosphate → Diisopentadecanoylphosphatidylglycerol + Phosphate + H+ | cytosol | 3.1.3.27 | KGM40323.1 | -
rxn08817_c0: Lysophospholipase L2 (2-acylglycerophosphotidate, n-C12:0) | 2-dodecanoyl-sn-glycerol 3-phosphate + H2O ⇌ ddca + 2 H+ + Glycerol-3-phosphate | cytosol | 3.1.1.5 | KGM40209.1 | -
rxn08796_c0: Lysophospholipase L1 (2-acylglycerophosphotidate, n-C12:0) (periplasm) | 1-dodecanoyl-sn-glycerol 3-phosphate + H2O ⇌ H+ + Glycerol-3-phosphate + ddca | cytosol | 3.1.1.5 | KGM40209.1 | -
rxn08823_c0: Lysophospholipase L2 (2-acylglycerophosphotidate, n-C18:1) | 2-octadec-11-enoyl-sn-glycerol 3-phosphate + H2O ⇌ 2 H+ + Glycerol-3-phosphate + octadecenoate | cytosol | 3.1.1.5 | KGM40209.1 | -
rxn08802_c0: Lysophospholipase L1 (2-acylglycerophosphotidate, n-C18:1) (periplasm) | 1-octadec-11-enoyl-sn-glycerol 3-phosphate + H2O ⇌ 2 H+ + Glycerol-3-phosphate + octadecenoate | cytosol | 3.1.1.5 | KGM40209.1 | -
rxn10263_c0: anteisopentadecanoyl-CDPdiacylglycerol:sn-glycerol-3-phosphate 3-phosphatidyltransferase | Glycerol-3-phosphate + CDP-1,2-dianteisopentadecanoylglycerol ⇌ Dianteisopentadecanoylphosphatidylglycerophosphate + CMP | cytosol | 2.7.8.5 | KGM41687.1 | -
rxn10269_c0: anteisopentadecanoyl-Phosphatidylglycerophosphate phosphohydrolase | H2O + Dianteisopentadecanoylphosphatidylglycerophosphate → Dianteisopentadecanoylphosphatidylglycerol + Phosphate + H+ | cytosol | 3.1.3.27 | KGM40323.1 | -
rxn09111_c0: Phosphatidylglycerol synthase (n-C16:0) | CDP-1,2-dihexadecanoylglycerol + Glycerol-3-phosphate ⇌ Phosphatidylglycerophosphate dihexadecanoyl + CMP | cytosol | 2.7.8.5 | KGM41687.1 | -
rxn09104_c0: phosphatidylglycerol phosphate phosphatase (n-C16:0) | H2O + Phosphatidylglycerophosphate dihexadecanoyl → Phosphate + H+ + Phosphatidylglycerol dihexadecanoyl | cytosol | 3.1.3.27 | KGM40323.1 | -
rxn09114_c0: Phosphatidylglycerol synthase (n-C18:1) | CDP-1,2-dioctadec-11-enoylglycerol + Glycerol-3-phosphate ⇌ Phosphatidylglycerophosphate dioctadec-11-enoyl + CMP | cytosol | 2.7.8.5 | KGM41687.1 | -
rxn09107_c0: phosphatidylglycerol phosphate phosphatase (n-C18:1) | H2O + Phosphatidylglycerophosphate dioctadec-11-enoyl → Phosphate + H+ + Phosphatidylglycerol dioctadec-11-enoyl | cytosol | 3.1.3.27 | KGM40323.1 | -
rxn08822_c0: Lysophospholipase L2 (2-acylglycerophosphotidate, n-C18:0) | 2-octadecanoyl-sn-glycerol 3-phosphate + H2O ⇌ 2 H+ + Glycerol-3-phosphate + ocdca | cytosol | 3.1.1.5 | KGM40209.1 | -
rxn08801_c0: Lysophospholipase L1 (2-acylglycerophosphotidate, n-C18:0) (periplasm) | 1-octadecanoyl-sn-glycerol 3-phosphate + H2O ⇌ H+ + Glycerol-3-phosphate + ocdca | cytosol | 3.1.1.5 | KGM40209.1 | -
rxn10264_c0: isohexadecanoyl-CDPdiacylglycerol:sn-glycerol-3-phosphate 3-phosphatidyltransferase | Glycerol-3-phosphate + CDP-1,2-diisohexadecanoylglycerol ⇌ CMP + Diisohexadecanoylphosphatidylglycerophosphate | cytosol | 2.7.8.5 | KGM41687.1 | -
rxn10270_c0: isohexadecanoyl-Phosphatidylglycerophosphate phosphohydrolase | Diisohexadecanoylphosphatidylglycerophosphate + H2O → Diisohexadecanoylphosphatidylglycerol + Phosphate + H+ | cytosol | 3.1.3.27 | KGM40323.1 | -
rxn08821_c0: Lysophospholipase L2 (2-acylglycerophosphotidate, n-C16:1) | 2-hexadec-9-enoyl-sn-glycerol 3-phosphate + H2O ⇌ 2 H+ + Glycerol-3-phosphate + hexadecenoate | cytosol | 3.1.1.5 | KGM40209.1 | -
rxn08546_c0: glycerol-3-phosphate acyltransferase (C12:0) | Glycerol-3-phosphate + Dodecanoyl-ACP → ACP + 1-dodecanoyl-sn-glycerol 3-phosphate | cytosol | 2.3.1.15 | KGM41680.1 or KGM39271.1 | -
rxn05459_c0: stearyl-ACP:[acyl-carrier-protein] transferase | Octodecanoyl-ACP + CoA + H+ ⇌ strcoa + ACP | cytosol | 2.3.1.3 | KGM39273.1 | -
rxn08017_c0: acyl-[acyl-carrier-protein] synthetase  (n-C16:1) | ATP + ACP + hexadecenoate → Hexadecenoyl-ACP + PPi + AMP + 2 H+ | cytosol | 6.2.1.20 | KGM41680.1 or KGM39271.1 or KGM41925.1 | -
rxn08016_c0: palmitate-[acyl-carrier-protein] ligase | ATP + Palmitate + ACP → Palmitoyl-ACP + PPi + AMP + 2 H+ | cytosol | 6.2.1.20 | KGM41925.1 | -
rxn08549_c0: glycerol-3-phosphate acyltransferase (C16:0) | 2 H+ + Glycerol-3-phosphate + Palmitoyl-ACP → ACP + 1-hexadecanoyl-sn-glycerol 3-phosphate | cytosol | 2.3.1.15 | KGM41680.1 or KGM39271.1 | -
rxn08022_c0: acyl-[acyl-carrier-protein] synthetase  (n-C8:0) | octanoate + ATP + ACP → Octanoyl-ACP + PPi + AMP + H+ | cytosol | 6.2.1.20, 6.2.1.47 | KGM41925.1 | -
rxn08020_c0: laurate-[acyl-carrier-protein] ligase | ATP + ddca + ACP → PPi + AMP + H+ + Dodecanoyl-ACP | cytosol | 6.2.1.20 | KGM41925.1 or KGM41680.1 or KGM39271.1 | -
rxn08015_c0: acyl-[acyl-carrier-protein] synthetase  (n-C14:1) | ATP + ACP + tetradecenoate → PPi + AMP + 2 H+ + Tetradecenoyl-ACP | cytosol | 6.2.1.20 | KGM41680.1 or KGM39271.1 | -
rxn08548_c0: glycerol-3-phosphate acyltransferase (C14:1) | Tetradecenoyl-ACP + 2 H+ + Glycerol-3-phosphate → ACP + 1-tetradec-7-enoyl-sn-glycerol 3-phosphate | cytosol | 2.3.1.15 | KGM41680.1 or KGM39271.1 | -
bio1: biomass | 0.00280616 Siroheme + 0.00280616 Mn2+ + 0.0250106 core oligosaccharide lipid A + 0.00280616 Ca2+ + 0.0311453 Stearoylcardiolipin (B. subtilis) + 0.00280616 Cl- + 0.00280616 Calomide + 0.00280616 Tetrahydrofolate + 0.00280616 Ubiquinone-8 + 0.00280616 Heme + 0.00280616 Fe2+ + 0.0250106 Peptidoglycan polymer (n subunits) + 0.00280616 Menaquinone 8 + 0.00280616 Riboflavin + 0.00280616 NAD + 40.1102 ATP + 0.219088 L-Glutamate + 0.0908319 UTP + 0.00280616 FMN + 0.00280616 Spermidine + 0.00280616 CoA + 0.0311453 phosphatidylethanolamine dioctadecanoyl + 0.0311453 Phosphatidylglycerol dioctadecanoyl + 0.00280616 Sulfate + 0.427934 L-Alanine + DNA replication + 0.00280616 Zn2+ + 0.211073 L-Threonine + 0.00280616 10-Formyltetrahydrofolate + 0.00280616 Pyridoxal phosphate + 0.00280616 BIOT + 0.00280616 ACP + 0.246697 L-Arginine + 0.00280616 S-Adenosyl-L-methionine + 0.0157642 TTP + Protein biosynthesis + 0.135407 GTP + 0.375389 L-Leucine + 0.00280616 GSH + 0.00280616 Co2+ + 0.00280616 Cu2+ + 0.200831 L-Aspartate + 0.184355 L-Proline + 0.0841036 CTP + 0.00280616 2-Demethylmenaquinone 8 + 0.241799 L-Isoleucine + 0.219088 L-Glutamine + 0.00280616 NADP + 0.00280616 5-Methyltetrahydrofolate + 0.50987 Glycine + 0.154519 L-Phenylalanine + RNA transcription + 0.00280616 Putrescine + 0.0162769 dCTP + 0.200831 L-Asparagine + 0.127801 L-Methionine + 0.00280616 UDP-N-acetylglucosamine + 0.0157642 dATP + 0.352233 L-Valine + 0.0250106 Bactoprenyl diphosphate + 0.120677 L-Tyrosine + 0.0472019 L-Tryptophan + 0.0162769 dGTP + 0.00280616 fe3 + 0.0761465 L-Cysteine + 0.00280616 TPP + 0.0792636 L-Histidine + 35.5403 H2O + 0.00280616 FAD + 0.179456 L-Serine + 0.00280616 K+ + 0.285438 L-Lysine + 0.00280616 Mg → 0.00280616 apo-ACP + Biomass + 40 ADP + 40 H+ + 0.4846 PPi + 39.9972 Phosphate + 0.00280616 Dimethylbenzimidazole + 0.0250106 Peptidoglycan polymer (n-1 subunits) + 0.00280616 Cobinamide | cytosol | - | - | -
rxn10199_c0: Peptidoglycan subunit synthesis | Peptidoglycan polymer (n-1 subunits) + Undecaprenyl-diphospho-N-acetylmuramoyl--N-acetylglucosamine-L-ala-D-glu-meso-2-6-diaminopimeloyl-D-ala-D-ala ⇌ Peptidoglycan polymer (n subunits) + Bactoprenyl diphosphate | cytosol | - | KGM42147.1 or KGM42315.1 | -
rxn09023_c0: O16 antigen polymerase (periplasm) | (O16 antigen)x2 undecaprenyl diphosphate + O16 antigen undecaprenyl diphosphate ⇌ Bactoprenyl diphosphate + (O16 antigen)x3 undecaprenyl diphosphate | cytosol | - | KGM42204.1 | -
rxn09022_c0: O16 antigen polymerase (periplasm) | 2 O16 antigen undecaprenyl diphosphate ⇌ Bactoprenyl diphosphate + (O16 antigen)x2 undecaprenyl diphosphate | cytosol | - | KGM42204.1 | -
rxn08798_c0: Lysophospholipase L1 (2-acylglycerophosphotidate, n-C14:1) (periplasm) | 1-tetradec-7-enoyl-sn-glycerol 3-phosphate + H2O → 2 H+ + Glycerol-3-phosphate + tetradecenoate | cytosol | 3.1.1.5 | KGM40209.1 | -
rxn08557_c0: glycerol-3-phosphate dehydrogenase (menaquinone-8) | Glycerol-3-phosphate + Menaquinone 8 → Glycerone-phosphate + Menaquinol 8 | cytosol | 1.1.99.5 | KGM41892.1 | -
rxn00743_c0: Glycerone phosphate phosphohydrolase (alkaline optimum) | H2O + Glycerone-phosphate → Phosphate + Glycerone | cytosol | 3.1.3.1, 3.1.3.2 | KGM41169.1 or KGM39698.1 or KGM40739.1 | -
rxn08527_c0: fumarate reductase | Fumarate + Menaquinol 8 ⇌ Succinate + Menaquinone 8 | cytosol | 1.3.99.1 | KGM41315.1 and KGM41314.1 | -
rxn08528_c0: fumarate reductase | Fumarate + 2-Demethylmenaquinol 8 ⇌ Succinate + 2-Demethylmenaquinone 8 | cytosol | 1.3.99.1 | KGM41315.1 and KGM41314.1 | -
rxn08976_c0: quinone reductase | 2-Demethylmenaquinone 8 + NADH + H+ → NAD + 2-Demethylmenaquinol 8 | cytosol | 1.6.5.2, 1.6.5.3 | KGM42231.1 | -
rxn08657_c0: Glycolate oxidase | Glycolate + 2-Demethylmenaquinone 8 → Glyoxalate + 2-Demethylmenaquinol 8 | cytosol | - | KGM42191.1 and KGM42174.1 and KGM40665.1 | -
rxn05734_c0: aldehyde dehydrogenase (glyoxylate, NAD) | H2O + NAD + Glyoxalate ⇌ Oxalate + NADH + 2 H+ | cytosol | - | KGM40299.1 or KGM40921.1 or KGM41295.1 or KGM39702.1 or KGM41956.1 | -
rxn08655_c0: Glycolate oxidase | Glycolate + Ubiquinone-8 ⇌ Glyoxalate + Ubiquinol-8 | cytosol | - | KGM42191.1 and KGM42174.1 and KGM40665.1 | -
rxn23589_c0: RXN-13329 | NH3 + Glyoxalate → H2O + Iminoglycine | cytosol | - | - | -
rxn10094_c0: S-adenosylmethione:2-demethylmenaquinone methyltransferase | S-Adenosyl-L-methionine + 2-Demethylmenaquinone 8 → S-Adenosyl-homocysteine + H+ + Menaquinone 8 | cytosol | - | - | -
rxn08971_c0: NADH dehydrogenase (menaquinone-8 & 0 protons) | Menaquinone 8 + NADH + H+ → Menaquinol 8 + NAD | cytosol | 1.6.5.3 | KGM42231.1 | -
rxn08336_c0: dihydroorotic acid (menaquinone-8) | S-Dihydroorotate + Menaquinone 8 → Orotate + Menaquinol 8 | cytosol | 1.3.3.1 | KGM39098.1 | -
rxn08793_c0: L-Lactate dehydrogenase (menaquinone) | L-Lactate + Menaquinone 8 → Pyruvate + Menaquinol 8 | cytosol | 1.1.2.3 | KGM40403.1 or KGM42371.1 | -
rxn00460_c0: UTP:pyruvate 2-O-phosphotransferase | UTP + Pyruvate → UDP + Phosphoenolpyruvate + H+ | cytosol | 2.7.1.40 | KGM40657.1 | -
rxn00411_c0: CTP:pyruvate 2-O-phosphotransferase | Pyruvate + CTP → Phosphoenolpyruvate + H+ + CDP | cytosol | 2.7.1.40 | KGM40657.1 | -
rxn08656_c0: Glycolate oxidase | Glycolate + Menaquinone 8 → Glyoxalate + Menaquinol 8 | cytosol | - | KGM42191.1 and KGM42174.1 and KGM40665.1 | -
rxn09113_c0: Phosphatidylglycerol synthase (n-C18:0) | Glycerol-3-phosphate + CDP-1,2-dioctadecanoylglycerol ⇌ CMP + Phosphatidylglycerophosphate dioctadecanoyl | cytosol | 2.7.8.5 | KGM41687.1 | -
rxn09106_c0: phosphatidylglycerol phosphate phosphatase (n-C18:0) | Phosphatidylglycerophosphate dioctadecanoyl + H2O → Phosphate + H+ + Phosphatidylglycerol dioctadecanoyl | cytosol | 3.1.3.27 | KGM40323.1 | -
rxn10336_c0: stearoyl-cardiolipin synthase | 2 Phosphatidylglycerol dioctadecanoyl → Glycerol + Stearoylcardiolipin (B. subtilis) | cytosol | - | - | -
rxn08820_c0: Lysophospholipase L2 (2-acylglycerophosphotidate, n-C16:0) | 2-hexadecanoyl-sn-glycerol 3-phosphate + H2O ⇌ 2 H+ + Glycerol-3-phosphate + Palmitate | cytosol | 3.1.1.5 | KGM40209.1 | -
rxn09110_c0: Phosphatidylglycerol synthase (n-C14:1) | Glycerol-3-phosphate + CDP-1,2-ditetradec-7-enoylglycerol ⇌ CMP + Phosphatidylglycerophosphate ditetradec-7-enoyl | cytosol | 2.7.8.5 | KGM41687.1 | -
rxn09103_c0: phosphatidylglycerol phosphate phosphatase (n-C14:1) | Phosphatidylglycerophosphate ditetradec-7-enoyl + H2O → Phosphatidylglycerol ditetradec-7-enoyl + Phosphate + H+ | cytosol | 3.1.3.27 | KGM40323.1 | -
rxn08818_c0: Lysophospholipase L2 (2-acylglycerophosphotidate, n-C14:0) | 2-tetradecanoyl-sn-glycerol 3-phosphate + H2O ⇌ 2 H+ + Glycerol-3-phosphate + Myristic acid | cytosol | 3.1.1.5 | KGM40209.1 | -
rxn10260_c0: anteisoheptadecanoyl-CDPdiacylglycerol:sn-glycerol-3-phosphate 3-phosphatidyltransferase | Glycerol-3-phosphate + CDP-1,2-dianteisoheptadecanoylglycerol ⇌ CMP + Dianteisoheptadecanoylphosphatidylglycerophosphate | cytosol | 2.7.8.5 | KGM41687.1 | -
rxn10266_c0: anteisoheptadecanoyl-Phosphatidylglycerophosphate phosphohydrolase | Dianteisoheptadecanoylphosphatidylglycerophosphate + H2O → Dianteisoheptadecanoylphosphatidylglycerol + Phosphate + H+ | cytosol | 3.1.3.27 | KGM40323.1 | -
rxn09109_c0: Phosphatidylglycerol synthase (n-C14:0) | Glycerol-3-phosphate + CDP-1,2-ditetradecanoylglycerol ⇌ CMP + Phosphatidylglycerophosphate ditetradecanoyl | cytosol | 2.7.8.5 | KGM41687.1 | -
rxn09102_c0: phosphatidylglycerol phosphate phosphatase (n-C14:0) | Phosphatidylglycerophosphate ditetradecanoyl + H2O → Phosphatidylglycerol ditetradecanoyl + Phosphate + H+ | cytosol | 3.1.3.27 | KGM40323.1 | -
rxn10259_c0: isoheptadecanoyl-CDPdiacylglycerol:sn-glycerol-3-phosphate 3-phosphatidyltransferase | Glycerol-3-phosphate + CDP-1,2-diisoheptadecanoylglycerol ⇌ CMP + Diisoheptadecanoylphosphatidylglycerophosphate | cytosol | 2.7.8.5 | KGM41687.1 | -
rxn10265_c0: isoheptadecanoyl-Phosphatidylglycerophosphate phosphohydrolase | Diisoheptadecanoylphosphatidylglycerophosphate + H2O → Diisoheptadecanoylphosphatidylglycerol + Phosphate + H+ | cytosol | 3.1.3.27 | KGM40323.1 | -
rxn08800_c0: Lysophospholipase L1 (2-acylglycerophosphotidate, n-C16:1) (periplasm) | 1-hexadec-9-enoyl-sn-glycerol 3-phosphate + H2O ⇌ 2 H+ + Glycerol-3-phosphate + hexadecenoate | cytosol | 3.1.1.5 | KGM40209.1 | -
rxn10261_c0: isotetradecanoyl-CDPdiacylglycerol:sn-glycerol-3-phosphate 3-phosphatidyltransferase | Glycerol-3-phosphate + CDP-1,2-diisotetradecanoylglycerol ⇌ CMP + Diisotetradecanoylphosphatidylglycerophosphate | cytosol | 2.7.8.5 | KGM41687.1 | -
rxn10267_c0: isotetradecanoyl-Phosphatidylglycerophosphate phosphohydrolase | Diisotetradecanoylphosphatidylglycerophosphate + H2O → Diisotetradecanoylphosphatidylglycerol + Phosphate + H+ | cytosol | 3.1.3.27 | KGM40323.1 | -
rxn08797_c0: Lysophospholipase L1 (2-acylglycerophosphotidate, n-C14:0) (periplasm) | H2O + 1-tetradecanoyl-sn-glycerol 3-phosphate ⇌ H+ + Glycerol-3-phosphate + Myristic acid | cytosol | 3.1.1.5 | KGM40209.1 | -
rxn09108_c0: Phosphatidylglycerol synthase (n-C12:0) | Glycerol-3-phosphate + CDP-1,2-didodecanoylglycerol ⇌ CMP + Phosphatidylglycerophosphate didodecanoyl | cytosol | 2.7.8.5 | KGM41687.1 | -
rxn09101_c0: phosphatidylglycerol phosphate phosphatase (n-C14:0) | Phosphatidylglycerophosphate didodecanoyl + H2O → Phosphatidylglycerol didodecanoyl + Phosphate + H+ | cytosol | 3.1.3.27 | KGM40323.1 | -
rxn09112_c0: Phosphatidylglycerol synthase (n-C16:1) | Glycerol-3-phosphate + CDP-1,2-dihexadec-9-enoylglycerol ⇌ CMP + Phosphatidylglycerophosphate dihexadec-9-enoyl | cytosol | 2.7.8.5 | KGM41687.1 | -
rxn09105_c0: phosphatidylglycerol phosphate phosphatase (n-C16:1) | Phosphatidylglycerophosphate dihexadec-9-enoyl + H2O → Phosphatidylglycerol dihexadec-9-enoyl + Phosphate + H+ | cytosol | 3.1.3.27 | KGM40323.1 | -
rxn08804_c0: Lysophospholipase L1 (2-acylglycerophosphoethanolamine, n-C14:0) (periplasm) | 1-Acyl-sn-glycero-3-phosphoethanolamine tetradecanoyl + H2O ⇌ H+ + Glycerophosphoethanolamine + Myristic acid | cytosol | 3.1.1.5 | KGM40209.1 | -
rxn08844_c0: Lysophospholipase L2 (2-acylglycerophosphoethanolamine, n-C18:1) | 2-Acyl-sn-glycero-3-phosphoethanolamine octadec-11-enoyl + H2O ⇌ H+ + Glycerophosphoethanolamine + octadecenoate | cytosol | 3.1.1.5 | KGM40209.1 | -
rxn08843_c0: Lysophospholipase L2 (2-acylglycerophosphoethanolamine, n-C18:0) | H2O + 2-Acyl-sn-glycero-3-phosphoethanolamine (n-C18:0) ⇌ H+ + Glycerophosphoethanolamine + ocdca | cytosol | 3.1.1.5 | KGM40209.1 | -
rxn08803_c0: Lysophospholipase L1 (2-acylglycerophosphoethanolamine, n-C12:0) (periplasm) | 1-Acyl-sn-glycero-3-phosphoethanolamine dodecanoyl + H2O ⇌ H+ + Glycerophosphoethanolamine + ddca | cytosol | 3.1.1.5 | KGM40209.1 | -
rxn08806_c0: Lysophospholipase L1 (2-acylglycerophosphoethanolamine, n-C16:0) (periplasm) | 1-Acyl-sn-glycero-3-phosphoethanolamine hexadecanoyl + H2O ⇌ H+ + Palmitate + Glycerophosphoethanolamine | cytosol | 3.1.1.5 | KGM40209.1 | -
rxn07963_c0: 2-acyl-glycerophospho-glycerol acyltransferase (n-C16:0) | 2-Acyl-sn-glycero-3-phosphoglycerol hexadecanoyl + ATP + Palmitate → Phosphatidylglycerol dihexadecanoyl + PPi + AMP + H+ | cytosol | 2.3.1.40 | KGM41925.1 | -
rxn07949_c0: 2-acyl-glycerophospho-ethanolamine acyltransferase (n-C16:0) | ATP + Palmitate + 2-Acyl-sn-glycero-3-phosphoethanolamine (n-C16:0) → phosphatidylethanolamine dihexadecanoyl + PPi + AMP + H+ | cytosol | 2.3.1.40 | KGM41925.1 | -
rxn08813_c0: Lysophospholipase L1 (2-acylglycerophosphoglycerol, n-C16:0) (periplasm) | 1-Acyl-sn-glycero-3-phosphoglycerol hexadecanoyl + H2O ⇌ H+ + Palmitate + Glycerophosphoglycerol | cytosol | 3.1.1.5 | KGM40209.1 | -
rxn08848_c0: Lysophospholipase L2 (2-acylglycerophosphoglycerol, n-C16:0) | H2O + 2-Acyl-sn-glycero-3-phosphoglycerol hexadecanoyl ⇌ H+ + Palmitate + Glycerophosphoglycerol | cytosol | 3.1.1.5 | KGM40209.1 | -
rxn08814_c0: Lysophospholipase L1 (2-acylglycerophosphoglycerol, n-C16:1) (periplasm) | 1-Acyl-sn-glycero-3-phosphoglycerol hexadec-9-enoyl + H2O ⇌ Glycerophosphoglycerol + H+ + hexadecenoate | cytosol | 3.1.1.5 | KGM40209.1 | -
rxn08845_c0: Lysophospholipase L2 (2-acylglycerophosphoglycerol, n-C12:0) | 2-Acyl-sn-glycero-3-phosphoglycerol dodecanoyl + H2O ⇌ H+ + ddca + Glycerophosphoglycerol | cytosol | 3.1.1.5 | KGM40209.1 | -
rxn08810_c0: Lysophospholipase L1 (2-acylglycerophosphoglycerol, n-C12:0) (periplasm) | 1-Acyl-sn-glycero-3-phosphoglycerol dodecanoyl + H2O ⇌ H+ + ddca + Glycerophosphoglycerol | cytosol | 3.1.1.5 | KGM40209.1 | -
rxn08815_c0: Lysophospholipase L1 (2-acylglycerophosphoglycerol, n-C18:0) (periplasm) | 1-Acyl-sn-glycero-3-phosphoglycerol octadecanoyl + H2O ⇌ H+ + ocdca + Glycerophosphoglycerol | cytosol | 3.1.1.5 | KGM40209.1 | -
rxn07951_c0: 2-acyl-glycerophospho-ethanolamine acyltransferase (n-C18:0) | ocdca + 2-Acyl-sn-glycero-3-phosphoethanolamine (n-C18:0) + ATP → phosphatidylethanolamine dioctadecanoyl + PPi + AMP + H+ | cytosol | 2.3.1.40 | KGM41925.1 | -
rxn07965_c0: 2-acyl-glycerophospho-glycerol acyltransferase (n-C18:0) | 2-Acyl-sn-glycero-3-phosphoglycerol octadecanoyl + ATP + ocdca → Phosphatidylglycerol dioctadecanoyl + PPi + AMP + H+ | cytosol | 2.3.1.40 | KGM41925.1 | -
rxn08850_c0: Lysophospholipase L2 (2-acylglycerophosphoglycerol, n-C18:0) | H2O + 2-Acyl-sn-glycero-3-phosphoglycerol octadecanoyl ⇌ H+ + ocdca + Glycerophosphoglycerol | cytosol | 3.1.1.5 | KGM40209.1 | -
rxn08812_c0: Lysophospholipase L1 (2-acylglycerophosphoglycerol, n-C14:1) (periplasm) | 1-Acyl-sn-glycero-3-phosphoglycerol tetradec-7-enoyl + H2O ⇌ H+ + Glycerophosphoglycerol + tetradecenoate | cytosol | 3.1.1.5 | KGM40209.1 | -
rxn08846_c0: Lysophospholipase L2 (2-acylglycerophosphoglycerol, n-C14:0) | 2-Acyl-sn-glycero-3-phosphoglycerol tetradecanoyl + H2O ⇌ H+ + Glycerophosphoglycerol + Myristic acid | cytosol | 3.1.1.5 | KGM40209.1 | -
rxn08851_c0: Lysophospholipase L2 (2-acylglycerophosphoglycerol, n-C18:1) | H2O + 2-Acyl-sn-glycero-3-phosphoglycerol octadec-11-enoyl ⇌ H+ + Glycerophosphoglycerol + octadecenoate | cytosol | 3.1.1.5 | KGM40209.1 | -
rxn08811_c0: Lysophospholipase L1 (2-acylglycerophosphoglycerol, n-C14:0) (periplasm) | 1-Acyl-sn-glycero-3-phosphoglycerol tetradecanoyl + H2O ⇌ H+ + Glycerophosphoglycerol + Myristic acid | cytosol | 3.1.1.5 | KGM40209.1 | -
rxn08816_c0: Lysophospholipase L1 (2-acylglycerophosphoglycerol, n-C18:1) (periplasm) | 1-Acyl-sn-glycero-3-phosphoglycerol octadec-11-enoyl + H2O ⇌ H+ + Glycerophosphoglycerol + octadecenoate | cytosol | 3.1.1.5 | KGM40209.1 | -
rxn08849_c0: Lysophospholipase L2 (2-acylglycerophosphoglycerol, n-C16:1) | H2O + 2-Acyl-sn-glycero-3-phosphoglycerol hexadec-9-enoyl ⇌ H+ + Glycerophosphoglycerol + hexadecenoate | cytosol | 3.1.1.5 | KGM40209.1 | -
rxn07964_c0: 2-acyl-glycerophospho-glycerol acyltransferase (n-C16:1) | 2-Acyl-sn-glycero-3-phosphoglycerol hexadec-9-enoyl + ATP + hexadecenoate → PPi + AMP + H+ + Phosphatidylglycerol dihexadec-9-enoyl | cytosol | 2.3.1.40 | KGM41925.1 | -
rxn09450_c0: fatty-acid--CoA ligase (hexadecenoate), peroxisomal | ATP + CoA + hexadecenoate → Hexadecenoyl-CoA + PPi + AMP | cytosol | - | KGM40033.1 or KGM42232.1 or KGM39706.1 or KGM39089.1 or KGM41810.1 or KGM41705.1 or KGM39993.1 or KGM42286.1 | -
rxn08842_c0: Lysophospholipase L2 (2-acylglycerophosphoethanolamine, n-C16:1) | 2-Acyl-sn-glycero-3-phosphoethanolamine hexadec-9-enoyl + H2O ⇌ H+ + Glycerophosphoethanolamine + hexadecenoate | cytosol | 3.1.1.5 | KGM40209.1 | -
rxn08805_c0: Lysophospholipase L1 (2-acylglycerophosphoethanolamine, n-C14:1) (periplasm) | 1-Acyl-sn-glycero-3-phosphoethanolamine tetradec-7-enoyl + H2O ⇌ H+ + Glycerophosphoethanolamine + tetradecenoate | cytosol | 3.1.1.5 | KGM40209.1 | -
rxn07948_c0: 2-acyl-glycerophospho-ethanolamine acyltransferase (n-C14:1) | tetradecenoate + 2-Acyl-sn-glycero-3-phosphoethanolamine tetradec-7-enoyl + ATP → phosphatidylethanolamine ditetradec-7-enoyl + PPi + AMP + H+ | cytosol | 2.3.1.40 | KGM41925.1 | -
rxn07966_c0: 2-acyl-glycerophospho-glycerol acyltransferase (n-C18:1) | octadecenoate + 2-Acyl-sn-glycero-3-phosphoglycerol octadec-11-enoyl + ATP → Phosphatidylglycerol dioctadec-11-enoyl + PPi + AMP + H+ | cytosol | 2.3.1.40 | KGM41925.1 | -
rxn07952_c0: 2-acyl-glycerophospho-ethanolamine acyltransferase (n-C18:1) | ATP + octadecenoate + 2-Acyl-sn-glycero-3-phosphoethanolamine octadec-11-enoyl → phosphatidylethanolamine dioctadec-11-enoyl + PPi + AMP + H+ | cytosol | 2.3.1.40 | KGM41925.1 | -
rxn09448_c0: fatty-acid--CoA ligase (octadecenoate) | ATP + CoA + octadecenoate → Octadecenoyl-CoA + PPi + AMP | cytosol | - | KGM40033.1 or KGM42232.1 or KGM39706.1 or KGM39089.1 or KGM41810.1 or KGM41705.1 or KGM39993.1 or KGM42286.1 | -
rxn13783_c0: DNA replication | → DNA replication | cytosol | - | KGM41474.1 or KGM39045.1 or KGM39664.1 or KGM41420.1 or (KGM42111.1 and KGM40810.1 and KGM41162.1 and (KGM40397.1 or KGM40394.1) and KGM40545.1 and KGM40294.1 and KGM41099.1 and KGM39447.1 and KGM40392.1 and KGM39138.1 and KGM39085.1 and KGM39157.1) | -
rxn12637_c0: aminopeptidase | gly-asp-L + H2O ⇌ L-Aspartate + Glycine | cytosol | 3.4.13.18 | KGM41350.1 or KGM39057.1 or KGM40404.1 | -
rxn12846_c0: Gly-Phe aminopeptidase | Gly-Phe + H2O ⇌ L-Phenylalanine + Glycine | cytosol | 3.4.11.2 | KGM41350.1 or KGM39057.1 or KGM40404.1 | -
rxn12641_c0: aminopeptidase | L-alanylglycine + H2O ⇌ L-Alanine + Glycine | cytosol | 3.4.13.18 | KGM41350.1 or KGM39057.1 or KGM40404.1 | -
rxn12847_c0: Gly-Try aminopeptidase | Gly-Tyr + H2O ⇌ L-Tyrosine + Glycine | cytosol | 3.4.11.2 | KGM41350.1 or KGM39057.1 or KGM40404.1 | -
rxn12646_c0: aminopeptidase | Gly-Gln + H2O ⇌ Glycine + L-Glutamine | cytosol | 3.4.13.18 | KGM41350.1 or KGM39057.1 or KGM40404.1 | -
rxn12844_c0: Gly-Cys aminopeptidase | Gly-Cys + H2O ⇌ Glycine + L-Cysteine | cytosol | 3.4.11.2 | KGM41350.1 or KGM39057.1 or KGM40404.1 | -
rxn12634_c0: methionyl aminopeptidase | gly-glu-L + H2O ⇌ L-Glutamate + Glycine | cytosol | - | KGM41350.1 or KGM39057.1 or KGM40404.1 | -
rxn01210_c0: 10-Formyltetrahydrofolate:L-glutamate ligase (ADP-forming) | 10-Formyltetrahydrofolate + ATP + L-Glutamate → 10-Formyl-THF-L-glutamate + ADP + Phosphate + H+ | cytosol | 6.3.2.12, 6.3.2.17 | KGM42352.1 and KGM42352.1 | -
rxn12640_c0: methionyl aminopeptidase | ala-L-glu-L + H2O ⇌ L-Glutamate + L-Alanine | cytosol | - | KGM41350.1 or KGM39057.1 or KGM40404.1 | -
rxn12644_c0: methionyl aminopeptidase | ala-L-Thr-L + H2O ⇌ L-Threonine + L-Alanine | cytosol | - | KGM41350.1 or KGM39057.1 or KGM40404.1 | -
rxn12639_c0: aminopeptidase | Ala-Gln + H2O ⇌ L-Alanine + L-Glutamine | cytosol | 3.4.13.18 | KGM41350.1 or KGM39057.1 or KGM40404.1 | -
rxn12633_c0: aminopeptidase | ala-L-asp-L + H2O ⇌ L-Alanine + L-Aspartate | cytosol | 3.4.13.18 | KGM41350.1 or KGM39057.1 or KGM40404.1 | -
rxn12642_c0: aminopeptidase | Ala-His + H2O ⇌ L-Alanine + L-Histidine | cytosol | 3.4.13.18 | KGM41350.1 or KGM39057.1 or KGM40404.1 | -
rxn12636_c0: methionyl aminopeptidase | met-L-ala-L + H2O + H+ ⇌ L-Alanine + L-Methionine | cytosol | - | KGM41350.1 or KGM39057.1 or KGM40404.1 | -
rxn11251_c0: UDP-N-acetylmuramate-alanine ligase | ATP + L-Alanine + UDP-MurNAc → H2O + ADP + Phosphate + UDP-N-acetylmuramoyl-L-alanine | cytosol | - | - | -
rxn12635_c0: aminopeptidase | Gly-Met + H2O ⇌ Glycine + L-Methionine | cytosol | 3.4.13.18 | KGM41350.1 or KGM39057.1 or KGM40404.1 | -
rxn12845_c0: Gly-Leu aminopeptidase | Gly-Leu + H2O ⇌ Glycine + L-Leucine | cytosol | 3.4.11.2 | KGM41350.1 or KGM39057.1 or KGM40404.1 | -
rxn12645_c0: methionyl aminopeptidase | gly-asn-L + H2O ⇌ Glycine + L-Asparagine | cytosol | - | KGM41350.1 or KGM39057.1 or KGM40404.1 | -
rxn09240_c0: Sulfate adenyltransferase | GTP + Sulfate + H2O + ATP → GDP + APS + Phosphate + PPi + H+ | cytosol | - | KGM41643.1 and KGM41644.1 | -
rxn05256_c0: AMP,sulfite:thioredoxin-disulfide oxidoreductase(adenosine-5'-phosphosulfate-forming) | APS + trdrd → AMP + H+ + Sulfite + trdox | cytosol | 1.8.4.10 | KGM42432.1 | -
rxn09069_c0: phosphoadenylyl-sulfate reductase (glutaredoxin) | 3-phosphoadenylylsulfate + glutaredoxin (reduced) ⇌ Adenosine 3-5-bisphosphate + H+ + Sulfite + glutaredoxin (oxidized) | cytosol | 1.8.4.8 | KGM39908.1 | -
rxn00137_c0: Adenosine 3',5'-bisphosphate 3'-phosphohydrolase | H2O + Adenosine 3-5-bisphosphate → Phosphate + AMP | cytosol | 3.1.3.7 | - | -
rxn09234_c0: ribonucleoside-diphosphate reductase (UDP) (glutaredoxin) | glutaredoxin (reduced) + UDP ⇌ glutaredoxin (oxidized) + H2O + dUDP | cytosol | - | KGM39908.1 | -
rxn09232_c0: ribonucleoside-diphosphate reductase (GDP) (glutaredoxin) | GDP + glutaredoxin (reduced) ⇌ H2O + dGDP + glutaredoxin (oxidized) | cytosol | - | KGM39908.1 | -
rxn07438_c0: peptide-methionine:thioredoxin-disulfide S-oxidoreductase | Peptide-L-methionine + H2O + trdox ⇌ Peptide-L-methionine (R)-S-oxide + trdrd | cytosol | 1.8.4.12 | KGM41549.1 | -
rxn05733_c0: O3-acetyl-L-serine:thiosulfate 2-amino-2-carboxyethyltransferase (reducing, L-cysteine-forming) | H2S2O3 + O-Acetyl-L-serine + trdrd → Acetate + Sulfite + H+ + L-Cysteine + trdox | cytosol | 2.5.1.47, 2.5.1.49 | KGM40776.1 | -
rxn09296_c0: hydrogen peroxide reductase (thioredoxin) | H2O2 + trdrd → 2 H2O + trdox | cytosol | 1.11.1.- | KGM39498.1 | -
rxn10126_c0: succinate dehyrdogenase | FADH2 + Ubiquinone-8 → FAD + H+ + Ubiquinol-8 | cytosol | - | KGM41314.1 or KGM41315.1 | -
rxn08084_c0: 1-tetradecanoyl-sn-glycerol 3-phosphate O-acyltransferase (n-C14:0) | 1-tetradecanoyl-sn-glycerol 3-phosphate + H+ + Myristoyl-ACP → 1,2-ditetradecanoyl-sn-glycerol 3-phosphate + ACP | cytosol | 2.3.1.51 | KGM39170.1 or KGM42213.1 or KGM42320.1 | -
rxn08307_c0: CDP-diacylglycerol synthetase (n-C14:0) | CTP + 1,2-ditetradecanoyl-sn-glycerol 3-phosphate → PPi + H+ + CDP-1,2-ditetradecanoylglycerol | cytosol | 2.7.7.41 | KGM39229.1 or KGM40837.1 | -
rxn09206_c0: Phosphatidylserine syntase (n-C14:0) | CDP-1,2-ditetradecanoylglycerol + L-Serine → phosphatidylserine ditetradecanoyl + CMP + 2 H+ | cytosol | 2.7.8.8 | KGM41836.1 | -
rxn09198_c0: Phosphatidylserine decarboxylase (n-C14:0) | 2 H+ + phosphatidylserine ditetradecanoyl → phosphatidylethanolamine ditetradecanoyl + CO2 | cytosol | 4.1.1.65 | KGM39301.1 or KGM39336.1 | -
rxn10225_c0: isohexadecanoyl-phosphatidate cytidylyltransferase | 1,2-diisohexadecanoyl-sn-glycerol 3-phosphate + CTP → PPi + H+ + CDP-1,2-diisohexadecanoylglycerol | cytosol | 2.7.7.41 | KGM39229.1 or KGM40837.1 | -
rxn10231_c0: isohexadecanoyl-CDPdiacylglycerol-serine O-phosphatidyltransferase | CDP-1,2-diisohexadecanoylglycerol + L-Serine → Diisohexadecanoylphosphatidylserine + CMP + 2 H+ | cytosol | 2.7.8.8 | KGM41836.1 | -
rxn10237_c0: isohexadecanoyl-phosphatidylserine decarboxylase | 2 H+ + Diisohexadecanoylphosphatidylserine → Diisohexadecanoylphosphatidylethanolamine + CO2 | cytosol | 4.1.1.65 | KGM39301.1 or KGM39336.1 | -
rxn00816_c0: Lactose galactohydrolase | LACT + H2O ⇌ D-Glucose + Galactose | cytosol | 3.2.1.108, 3.2.1.23 | KGM40488.1 | -
rxn08137_c0: P1,P5-bis(5'-adenosyl)pentaphosphate nucleotidohydrolase (ATP-forming) | Bis(5'-adenosyl) pentaphosphate + H2O ⇌ ATP + ADP | cytosol | 3.6.1.61 | KGM39453.1 | -
rxn11944_c0: Methyltransferase | S-Adenosyl-L-methionine + Tetrahydropteroyltri-L-glutamate → S-Adenosyl-homocysteine + 5-Methyltetrahydropteroyltri-L-glutamate + H+ | cytosol | 2.1.1.- | KGM40143.1 | -
rxn08308_c0: CDP-diacylglycerol synthetase (n-C14:1) | 1,2-ditetradec-7-enoyl-sn-glycerol 3-phosphate + CTP → CDP-1,2-ditetradec-7-enoylglycerol + PPi + H+ | cytosol | 2.7.7.41 | KGM39229.1 or KGM40837.1 | -
rxn09207_c0: Phosphatidylserine syntase (n-C14:1) | L-Serine + CDP-1,2-ditetradec-7-enoylglycerol → CMP + 2 H+ + phosphatidylserine ditetradec-7-enoyl | cytosol | 2.7.8.8 | KGM41836.1 | -
rxn09199_c0: Phosphatidylserine decarboxylase (n-C14:1) | phosphatidylserine ditetradec-7-enoyl + 2 H+ → CO2 + phosphatidylethanolamine ditetradec-7-enoyl | cytosol | 4.1.1.65 | KGM39301.1 or KGM39336.1 | -
rxn05434_c0: 6-methyl-trans-oct-2-enoyl-ACP:NAD+ oxidoreductase (A-specific) | 6-methyl-trans-oct-2-enoyl-ACP + NADH + H+ → 6-methyl-octanoyl-ACP + NAD | cytosol | 1.3.1.0 | KGM41672.1 or KGM41233.1 | -
rxn05386_c0: 5-methyl-3-hydroxy-hexanoyl-ACP hydro-lyase | 5-methyl-3-hydroxy-hexanoyl-ACP ⇌ 5-methyl-trans-hex-2-enoyl-ACP + H2O | cytosol | 4.2.1.0 | KGM39225.1 | -
rxn05439_c0: 5-methyl-trans-hex-2-enoyl-ACP:NAD+ oxidoreductase (A-specific) | NADH + H+ + 5-methyl-trans-hex-2-enoyl-ACP → 5-methyl-hexanoyl-ACP + NAD | cytosol | 1.3.1.0 | KGM41672.1 or KGM41233.1 | -